Methionine Metabolism in Saccharomyces cerevisiae S288C
Subsystem of RM11 (cdanielmachado/yeast_36_strains), a genome-scale metabolic model of Saccharomyces cerevisiae S288C. It holds 16 reactions and 15 genes.
The model file names no subsystems; reactions are grouped by the subsystem or pathway that their identifiers have in BiGG, VMH, KEGG or MetaCyc, so a group may be only a fragment of its pathway.

reaction | equation | compartment | EC | gene rule | PMID
Cystathione b lyase  peroxisomal | L-Cystathionine + H2O → L-Homocysteine + Ammonium + Pyruvate | peroxisome/glyoxysome | 4.4.1.8 | STR3 | -
Homoserine O trans acetylase | Acetyl-CoA + L-Homoserine ⇌ O Acetyl L homoserine + Coenzyme A | cytosol | 2.3.1.31 | MET2 | -
O acetylhomoserine  thiol  lyase | O Acetyl L homoserine + Methanethiol → Acetate + H+ + L-Methionine | cytosol | 2.5.1.49 | MET17 | -
Methionine adenosyltransferase | ATP + H2O + L-Methionine → S-Adenosyl-L-methionine + Phosphate + Diphosphate | cytosol | 2.5.1.6 | SAM2 or SAM1 | -
Diphthine synthase | S-Adenosyl-L-methionine + 2 3 Carboxy 3 aminopropyl L histidine → S-Adenosyl-L-homocysteine + 2 3 Carboxy 3 methylammonio propyl L histidine + H+ | cytosol | 2.1.1.98 | DPH5 | -
Adenosylhomocysteinase | S-Adenosyl-L-homocysteine + H2O → Adenosine + L-Homocysteine | cytosol | 3.3.1.1 | SAH1 | -
Cystathionine beta synthase | L-Homocysteine + L-Serine → L-Cystathionine + H2O | cytosol | 4.2.1.22 | CYS4 | -
Cystathionine g lyase | L-Cystathionine + H2O → 2-Oxobutanoate + L-Cysteine + Ammonium | cytosol | 4.4.1.1 | CYS3 | -
O succinylhomoserine lyase  elimination   reversible | H2O + O-Succinyl-L-homoserine ⇌ 2-Oxobutanoate + H+ + Ammonium + Succinate | cytosol | 2.5.1.48, 4.2.99.9, 4.3.1 | YML082W | -
Metb1 (rev) | O Acetyl L homoserine + L-Cysteine → Acetate + L-Cystathionine + H+ | cytosol | 2.5.1.48 | STR2 | -
Cystathionine b-lyase | L-Cystathionine + H2O → L-Homocysteine + Ammonium + Pyruvate | cytosol | 4.4.1.8 | IRC7 | -
Homocysteine S-methyltransferase | S-Adenosyl-L-methionine + L-Homocysteine → S-Adenosyl-L-homocysteine + H+ + L-Methionine | cytosol | 2.1.1, 2.1.1.10 | SAM4 or MHT1 | -
Methionine synthase | 5-Methyltetrahydrofolate + L-Homocysteine → H+ + L-Methionine + 5,6,7,8-Tetrahydrofolate | cytosol | 2.1.1.13 | MET6 | -
5 methyltetrahydropteroyltriglutamate homocysteine S methyltransferase | L-Homocysteine + 5 Methyltetrahydropteroyltri L glutamate → Tetrahydropteroyltri L glutamate + L-Methionine | cytosol | 2.1.1.14 | MET6 | -
O-succinylhomoserine lyase (L-cysteine) | L-Cysteine + O-Succinyl-L-homoserine → L-Cystathionine + H+ + Succinate | cytosol | 2.5.1.48 | - | -
O acetylhomoserine  thiol  lyase | O Acetyl L homoserine + Hydrogen sulfide → Acetate + H+ + L-Homocysteine | cytosol | 2.5.1.49 | MET17 | -

Genes: SAH1, MET17, CYS3, IRC7, STR3, CYS4, DPH5, SAM4, MHT1, MET2, SAM2, SAM1, STR2, MET6, YML082W